KBase model GCF_000025345.1: Methane metabolism
Organism: Geodermatophilus obscurus DSM 43160
3 reactions and 5 genes.
The model file names no subsystems; reactions are grouped by the subsystem or pathway that their identifiers have in BiGG, VMH, KEGG or MetaCyc, so a group may be only a fragment of its pathway.

reaction | equation | compartment | EC | gene rule | PMID
rxn00545_c0: ATP:D-fructose-6-phosphate 1-phosphotransferase | ATP + D-fructose-6-phosphate ⇌ ADP + H+ + D-fructose-1,6-bisphosphate | cytosol | 2.7.1.11 | GOBS_RS13690 and GOBS_RS10980 and GOBS_RS16260 | -
rxn00549_c0: D-Fructose-1,6-bisphosphate 1-phosphohydrolase | H2O + D-fructose-1,6-bisphosphate → Phosphate + D-fructose-6-phosphate | cytosol | 3.1.3.11 | GOBS_RS04980 | -
rxn00786_c0: D-fructose-1,6-bisphosphate D-glyceraldehyde-3-phosphate-lyase (glycerone-phosphate-forming) | D-fructose-1,6-bisphosphate ⇌ Glycerone-phosphate + Glyceraldehyde3-phosphate | cytosol | 4.1.2.13 | GOBS_RS23420 | -